Cardiolipin Biosynthesis CL(20:5(5Z,8Z,11Z,14Z,17Z)/16:0/14:0/20:5(5Z,8Z,11Z,14Z,17Z)) (SMP0233643)

Organism: Homo sapiens
Category: Metabolite Pathway / Metabolic

Reactions among these elements
1. Dihydroxyacetone phosphate + NADH => Glycerol 3-phosphate + NAD; enzyme: Glycerol-3-phosphate dehydrogenase [NAD(+)], cytoplasmic (GPD1)
2. Eicosapentaenoyl-CoA + Glycerol 3-phosphate => Coenzyme A + LysoPA(20:5(5Z,8Z,11Z,14Z,17Z)/0:0); enzyme: Glycerol-3-phosphate acyltransferase (GPAM)

Proteins
Glycerol-3-phosphate dehydrogenase [NAD(+)], cytoplasmic (GPD1, P21695); 1-Acyl-sn-glycerol-3-phosphate acyltransferase epsilon (AGPAT5, Q9NUQ2); Phosphatidate cytidylyltransferase 2 (CDS2, O95674); CDP-diacylglycerol--glycerol-3-phosphate 3-phosphatidyltransferase, mitochondrial (PGS1, Q32NB8); Phosphatidylglycerophosphatase and protein-tyrosine phosphatase 1 (PTPMT1, Q8WUK0); Cardiolipin synthase (CRLS1, Q9UJA2); Glycerol-3-phosphate acyltransferase

Genes in the diagram
GPAM

Metabolites
CDP-DG(14:0/20:5(5Z,8Z,11Z,14Z,17Z)); Coenzyme A; Cytidine monophosphate; Cytidine triphosphate; Dihydroxyacetone phosphate; Eicosapentaenoyl-CoA; Glycerol 3-phosphate; Hydrogen Ion; LysoPA(20:5(5Z,8Z,11Z,14Z,17Z)/0:0); NAD; NADH; PA(20:5(5Z,8Z,11Z,14Z,17Z)/16:0); PG(16:0/16:0); Phosphate; Pyrophosphate; Water

Summary
Cardiolipin (CL) is an important component of the inner mitochondrial membrane where it constitutes about 20% of the total lipid composition. It is essential for the optimal function of numerous enzymes that are involved in mitochondrial energy metabolism (Wikipedia). Cardiolipin biosynthesis occurs mainly in the mitochondria, but there also exists an alternative synthesis route for CDP-diacylglycerol that takes place in the endoplasmic reticulum. This second route may supplement this pathway. All membrane-localized enzymes are coloured dark green in the image. First, dihydroxyacetone phosphate (or glycerone phosphate) from glycolysis is used by the cytosolic enzyme glycerol-3-phosphate dehydrogenase [NAD(+)] to synthesize sn-glycerol 3-phosphate. Second, the mitochondrial outer membrane enzyme glycerol-3-phosphate acyltransferase esterifies an acyl-group to the sn-1 position of sn-glycerol 3-phosphate to form 1-acyl-sn-glycerol 3-phosphate (lysophosphatidic acid or LPA). Third, the enzyme 1-acyl-sn-glycerol-3-phosphate acyltransferase converts LPA into phosphatidic acid (PA or 1,2-diacyl-sn-glycerol 3-phosphate) by esterifying an acyl-group to the sn-2 position of the glycerol backbone. PA is then transferred to the inner mitochondrial membrane to continue cardiolipin synthesis. Fourth, magnesium-dependent phosphatidate cytidylyltransferase catalyzes the conversion of PA into CDP-diacylglycerol. Fifth, CDP-diacylglycerol--glycerol-3-phosphate 3-phosphatidyltransferase synthesizes phosphatidylglycerophosphate (PGP). Sixth, phosphatidylglycerophosphatase and protein-tyrosine phosphatase dephosphorylates PGP to form phosphatidylglycerol (PG). Last, cardiolipin synthase catalyzes the synthesis of cardiolipin by transferring a phosphatidyl group from a second CDP-diacylglycerol to PG. It requires a divalent metal cation cofactor.

References
PMID 16678169, PMID 21173190, PMID 22409430, PMID 16460752, PMID 24549054, PMID 7772607, PMID 14702039, PMID 17974005